Cardiolipin Biosynthesis CL(18:0/18:0/18:1(11Z)/18:2(9Z,12Z)) (SMP0099065, PW100088)

Organism: Drosophila melanogaster
Category: Metabolic

Reactions and transport:
1. NADH + Dihydroxyacetone phosphate + Hydrogen Ion => NAD + Glycerol 3-phosphate; enzyme: Glycerol-3-phosphate dehydrogenase [NAD(+)], cytoplasmic (Gpdh)
2. Stearoyl-CoA + Glycerol 3-phosphate => Coenzyme A + LPA(18:0/0:0); enzyme: BcDNA.GH07066 (mino)
3. Stearoyl-CoA + LPA(18:0/0:0) => Coenzyme A + PA(18:0/18:0); enzyme: 1-acyl-sn-glycerol-3-phosphate acyltransferase (Agpat1)
4. Transport: PA(18:0/18:0) [Mitochondrial Outer Membrane] => PA(18:0/18:0) [Mitochondrial Inner Membrane]
5. Cytidine triphosphate + PA(18:0/18:0) => Pyrophosphate + CDP-DG(18:0/18:0); enzyme: Phosphatidate cytidylyltransferase (CdsA-RA); EC 2.7.7.41
6. CDP-DG(18:0/18:0) + Glycerol 3-phosphate => Cytidine monophosphate + PGP(18:0/18:0); enzyme: CDP-diacylglycerol--glycerol-3-phosphate 3-phosphatidyltransferase (PL D); EC 2.7.8.5
7. Water + PGP(18:0/18:0) => PG(18:0/18:0) + Phosphate; enzyme: Phosphatidylglycerophosphatase and protein-tyrosine phosphatase 1 (PTPMT1)
8. PG(18:0/18:0) + CDP-DG(18:1(11Z)/18:2(9Z,12Z)) => Cytidine monophosphate + CL(18:0/18:0/18:1(11Z)/18:2(9Z,12Z)); enzyme: Probable cardiolipin synthase (CMP-forming) (CLS)

Linked pathways:
Glycolysis via Dihydroxyacetone phosphate

Proteins:
Phosphatidate cytidylyltransferase (CdsA-RA, B6IDT4); BcDNA.GH07066 (mino, Q9Y137); 1-acyl-sn-glycerol-3-phosphate acyltransferase (Agpat1, Q9VYJ4); Glycerol-3-phosphate dehydrogenase [NAD(+)], cytoplasmic (Gpdh, Q9VML0); CDP-diacylglycerol--glycerol-3-phosphate 3-phosphatidyltransferase (PL D, Q9VE36); Phosphatidylglycerophosphatase and protein-tyrosine phosphatase 1 (PTPMT1, Q9VCI6); Probable cardiolipin synthase (CMP-forming) (CLS, Q9VBN4)

Metabolites:
CDP-DG(18:0/18:0); CDP-DG(18:1(11Z)/18:2(9Z,12Z)); CL(18:0/18:0/18:1(11Z)/18:2(9Z,12Z)); Coenzyme A; Cytidine monophosphate; Cytidine triphosphate; Dihydroxyacetone phosphate; Glycerol 3-phosphate; Hydrogen Ion; LPA(18:0/0:0); NAD; NADH; PA(18:0/18:0); PG(18:0/18:0); PGP(18:0/18:0); Phosphate; Pyrophosphate; Stearoyl-CoA; Water

Summary:
Cardiolipin (CL) is an important component of the inner mitochondrial membrane where it constitutes about 20% of the total lipid composition. It is essential for the optimal function of numerous enzymes that are involved in mitochondrial energy metabolism (Wikipedia). Cardiolipin biosynthesis occurs mainly in the mitochondria, but there also exists an alternative synthesis route for CDP-diacylglycerol that takes place in the endoplasmic reticulum. This second route may supplement this pathway. All membrane-localized enzymes are coloured dark green in the image. First, dihydroxyacetone phosphate (or glycerone phosphate) from glycolysis is used by the cytosolic enzyme glycerol-3-phosphate dehydrogenase [NAD(+)] to synthesize sn-glycerol 3-phosphate. Second, the mitochondrial outer membrane enzyme glycerol-3-phosphate acyltransferase esterifies an acyl-group to the sn-1 position of sn-glycerol 3-phosphate to form 1-acyl-sn-glycerol 3-phosphate (lysophosphatidic acid or LPA). Third, the enzyme 1-acyl-sn-glycerol-3-phosphate acyltransferase converts LPA into phosphatidic acid (PA or 1,2-diacyl-sn-glycerol 3-phosphate) by esterifying an acyl-group to the sn-2 position of the glycerol backbone. PA is then transferred to the inner mitochondrial membrane to continue cardiolipin synthesis. Fourth, magnesium-dependent phosphatidate cytidylyltransferase catalyzes the conversion of PA into CDP-diacylglycerol. Fifth, CDP-diacylglycerol--glycerol-3-phosphate 3-phosphatidyltransferase synthesizes phosphatidylglycerophosphate (PGP). Sixth, phosphatidylglycerophosphatase and protein-tyrosine phosphatase dephosphorylates PGP to form phosphatidylglycerol (PG). Last, cardiolipin synthase catalyzes the synthesis of cardiolipin by transferring a phosphatidyl group from a second CDP-diacylglycerol to PG. It requires a divalent metal cation cofactor.